One subsystem of lane122s000517_bin.1.p (franciscozorrilla/soil_auxo), a genome-scale metabolic model of an organism or community that the file does not name: 10 reactions and 14 genes.
The model file names no subsystems; reactions are grouped by the subsystem or pathway that their identifiers have in BiGG, VMH, KEGG or MetaCyc, so a group may be only a fragment of its pathway.

1. Aspartate kinase, EC 2.7.2.4
   L-Aspartate + ATP ⇌ 4-Phospho-L-aspartate + ADP  (cytosol)
   Genes: NODE_1_length_871958_cov_52_655330_730 or NODE_7_length_132102_cov_58_324226_30 or NODE_8_length_106862_cov_64_947970_31

2. Aspartate-semialdehyde dehydrogenase, EC 1.2.1.11
   L-Aspartate 4-semialdehyde + Nicotinamide adenine dinucleotide phosphate + Phosphate ⇌ 4-Phospho-L-aspartate + H+ + Nicotinamide adenine dinucleotide phosphate - reduced  (cytosol)
   Genes: NODE_1_length_871958_cov_52_655330_729

3. Diaminopimelate epimerase, EC 5.1.1.7
   LL-2,6-Diaminoheptanedioate ⇌ Meso-2,6-Diaminoheptanedioate  (cytosol)
   Genes: NODE_2_length_853550_cov_63_413624_150

4. Diaminopimelate decarboxylase, EC 4.1.1.20
   Meso-2,6-Diaminoheptanedioate + H+ → CO2 + L-Lysine  (cytosol)
   Genes: NODE_3_length_725817_cov_52_494282_269

5. Lysine decarboxylase, EC 4.1.1.18
   H+ + L-Lysine → 1,5-Diaminopentane + CO2  (cytosol)
   Genes: NODE_13_length_55288_cov_68_419210_4

6. Homoserine dehydrogenase (NADPH), EC 1.1.1.3
   L-Homoserine + Nicotinamide adenine dinucleotide phosphate ⇌ L-Aspartate 4-semialdehyde + H+ + Nicotinamide adenine dinucleotide phosphate - reduced  (cytosol)
   Genes: NODE_2_length_853550_cov_63_413624_159

7. Dihydrodipicolinate synthase
   L-Aspartate 4-semialdehyde + Pyruvate → 2,3-Dihydrodipicolinate + 2 H2O + H+  (cytosol)
   Genes: NODE_1_length_871958_cov_52_655330_731 or NODE_4_length_205768_cov_65_666169_168

8. Dihydrodipicolinate reductase (NADPH), EC 1.3.1.26
   2,3-Dihydrodipicolinate + H+ + Nicotinamide adenine dinucleotide phosphate - reduced → Nicotinamide adenine dinucleotide phosphate + 2,3,4,5-Tetrahydrodipicolinate  (cytosol)
   Genes: NODE_3_length_725817_cov_52_494282_182

9. Homoserine kinase, EC 2.7.1.39
   ATP + L-Homoserine → ADP + H+ + O-Phospho-L-homoserine  (cytosol)
   Genes: NODE_2_length_853550_cov_63_413624_157

10. Threonine synthase, EC 4.2.3.1
   H2O + O-Phospho-L-homoserine → Phosphate + L-Threonine  (cytosol)
   Genes: NODE_1_length_871958_cov_52_655330_859 or NODE_2_length_853550_cov_63_413624_158

Genes: NODE_1_length_871958_cov_52_655330_729, NODE_1_length_871958_cov_52_655330_730, NODE_7_length_132102_cov_58_324226_30, NODE_8_length_106862_cov_64_947970_31, NODE_3_length_725817_cov_52_494282_269, NODE_2_length_853550_cov_63_413624_150, NODE_3_length_725817_cov_52_494282_182, NODE_1_length_871958_cov_52_655330_731, NODE_4_length_205768_cov_65_666169_168, NODE_2_length_853550_cov_63_413624_159, NODE_2_length_853550_cov_63_413624_157, NODE_13_length_55288_cov_68_419210_4, NODE_1_length_871958_cov_52_655330_859, NODE_2_length_853550_cov_63_413624_158

Subsystem: Threonine and Lysine Metabolism